A KEGG organism pathway
Organism: Ignavigranum ruoffiae (Prokaryotes > Bacteria > Bacilli > Ignavigranum)
Genes are placed on KEGG's reference pathway by orthology. The organism may not use every step.
Only part of this genome's gene assignments is listed here. (part 2 of 2)

## Further reactions
  D-Mannonate <=> 2-Dehydro-3-deoxy-D-gluconate. D-Mannonate <=> 2-Dehydro-3-deoxy-D-gluconate + H2O (R05606, EC 4.2.1.8). Catalysed by mannonate dehydratase: uxuA (M0R79_04340).
  L-Serine <=> Pyruvate. L-Serine <=> Pyruvate + Ammonia (R00220, EC 4.3.1.17, 4.3.1.19). Catalysed by L-serine dehydratase: sdaAA (M0R79_04655); threonine dehydratase: tdcB.
  L-Glutamate + L-Cysteine <=> gamma-L-Glutamyl-L-cysteine. ATP + L-Glutamate + L-Cysteine <=> ADP + Orthophosphate + gamma-L-Glutamyl-L-cysteine (R00894, EC 6.3.2.2). Catalysed by glutamate---cysteine ligase / glutathione synthase: gshAB (M0R79_05530).
  ADP <=> ATP. ATP + NDP <=> ADP + Nucleoside triphosphate (R00331, EC 2.7.4.6). Catalysed by nucleoside-diphosphate kinase: ndk.
  Dihydrolipoylprotein <=> Lipoylprotein. Dihydrolipoylprotein + NAD+ <=> Lipoylprotein + NADH + H+ (R03815, EC 1.8.1.4). Catalysed by dihydrolipoyl dehydrogenase: lpdA.
  UDP-alpha-D-galactose <=> UDP-glucose. UDP-glucose <=> UDP-alpha-D-galactose (R00291, EC 5.1.3.2). Catalysed by UDP-glucose 4-epimerase: galE (M0R79_06195).
  (S)-1-Pyrroline-5-carboxylate <=> L-Proline. L-Proline + NAD+ <=> (S)-1-Pyrroline-5-carboxylate + NADH + H+ (R01248, EC 1.5.1.2). Catalysed by pyrroline-5-carboxylate reductase: proC.
  gamma-L-Glutamyl-L-cysteine <=> Glutathione. ATP + gamma-L-Glutamyl-L-cysteine + Glycine <=> ADP + Orthophosphate + Glutathione (R00497, EC 6.3.2.3). Catalysed by glutamate---cysteine ligase / glutathione synthase: gshAB.
  Hexadecanoic acid <=> Palmitoyl-CoA. ATP + Hexadecanoic acid + CoA <=> AMP + Palmitoyl-CoA + Diphosphate (R01280, EC 6.2.1.3). Catalysed by long-chain-fatty-acid---CoA ligase: M0R79_02175.
  2-Oxoadipate <=> Glutaryl-CoA. 2-Oxoadipate + CoA + NAD+ <=> Glutaryl-CoA + CO2 + NADH + H+ (R01933, EC 1.2.1.-). Catalysed by dihydrolipoyl dehydrogenase: lpdA.
  3-Oxostearoyl-[acp] <=> (3R)-3-Hydroxyoctadecanoyl-[acyl-carrier protein]. 3-Oxostearoyl-[acp] + NADPH + H+ <=> (3R)-3-Hydroxyoctadecanoyl-[acyl-carrier protein] + NADP+ (R07763, EC 1.1.1.100). Catalysed by 3-oxoacyl-[acyl-carrier protein] reductase: M0R79_04845.
  CoA <=> Acyl-carrier protein. CoA + Apo-[acyl-carrier protein] <=> Adenosine 3',5'-bisphosphate + Acyl-carrier protein (R01625, EC 2.7.8.7). Catalysed by holo-[acyl-carrier protein] synthase: acpS (M0R79_04000).
  Butanoyl-CoA <=> Acetoacetyl-CoA. Butanoyl-CoA + Acetoacetate <=> Butanoic acid + Acetoacetyl-CoA (R01365, EC 2.8.3.9). Catalysed by acetate CoA/acetoacetate CoA-transferase beta subunit: M0R79_04780.
  Acetoacetyl-CoA <=> Acetoacetate. Acetoacetyl-CoA + Acetate <=> Acetoacetate + Acetyl-CoA (R01359, EC 2.8.3.8). Catalysed by acetate CoA/acetoacetate CoA-transferase beta subunit: M0R79_04780.
  Acetoacetyl-CoA <=> (S)-3-Hydroxybutanoyl-CoA. (S)-3-Hydroxybutanoyl-CoA + NADP+ <=> Acetoacetyl-CoA + NADPH + H+ (R01976, EC 1.1.1.157). Catalysed by 3-hydroxybutyryl-CoA dehydrogenase: M0R79_04765, M0R79_04920.
  (R)-3-Hydroxybutanoyl-CoA <=> Poly-beta-hydroxybutyrate. n (R)-3-Hydroxybutanoyl-CoA <=> Poly-beta-hydroxybutyrate + n CoA (R04254, EC 2.3.1.304). Catalysed by poly[(R)-3-hydroxyalkanoate] polymerase subunit PhaC: phaC (M0R79_00320).
  Propanoyl-CoA <=> Propanoyl phosphate. Propanoyl-CoA + Orthophosphate <=> Propanoyl phosphate + CoA (R00921, EC 2.3.1.8). Catalysed by phosphate acetyltransferase: pta.
  L-Glutamate <=> L-Glutamine. L-Glutamine + H2O <=> L-Glutamate + Ammonia (R00256, EC 3.5.1.2). Catalysed by phosphoribosylformylglycinamidine synthase subunit PurQ / glutaminase: purQ.
  L-Glutamate <=> D-Glutamate (R00260, EC 5.1.1.3). Catalysed by glutamate racemase: racE (M0R79_08650).
  Pyridoxine <=> Pyridoxine phosphate. ATP + Pyridoxine <=> ADP + Pyridoxine phosphate (R01909, EC 2.7.1.35). Catalysed by pyridoxine kinase: M0R79_08675.
  Ammonia <=> Carbamoyl phosphate. ATP + Ammonia + HCO3- <=> ADP + Carbamoyl phosphate + H2O (R00150, EC 2.7.2.2). Catalysed by carbamate kinase: arcC (M0R79_04885).
  (S)-Lactate <=> Lactoyl-CoA. Lactoyl-CoA + Propanoate <=> (S)-Lactate + Propanoyl-CoA (R01449, EC 2.8.3.1). Catalysed by propionate CoA-transferase: M0R79_04940.
  Pyruvate <=> Acetyl-CoA. Pyruvate + CoA + NAD+ <=> Acetyl-CoA + CO2 + NADH + H+ (R00209, EC 1.2.1.104). Catalysed by pyruvate dehydrogenase E1 component subunit alpha: pdhA (M0R79_09085); pyruvate dehydrogenase E1 component subunit beta: M0R79_09080; dihydrolipoyl dehydrogenase: lpdA; pyruvate dehydrogenase E2 component (dihydrolipoyllysine-residue acetyltransferase): M0R79_09075.
  Pyruvate <=> Acetyl-CoA. Acetyl-CoA + Formate <=> CoA + Pyruvate (R00212, EC 2.3.1.54). Catalysed by formate C-acetyltransferase: pflB (M0R79_04485).
  Pyruvate <=> L-Cysteine. L-Cysteine + H2O <=> Hydrogen sulfide + Pyruvate + Ammonia (R00782, EC 4.4.1.13). Catalysed by cysteine-S-conjugate beta-lyase: M0R79_05330.
  L-Cystine <=> Thiocysteine. L-Cystine + H2O <=> Pyruvate + Ammonia + Thiocysteine (R02408, EC 4.4.1.13). Catalysed by cysteine-S-conjugate beta-lyase: M0R79_05330.
  2-Oxoglutarate <=> Succinyl-CoA. 2-Oxoglutarate + CoA + NAD+ <=> Succinyl-CoA + CO2 + NADH + H+ (R08549, EC 1.2.1.105). Catalysed by dihydrolipoyl dehydrogenase: lpdA.
  D-Glutamate <=> D-Glutamine. D-Glutamine + H2O <=> D-Glutamate + Ammonia (R01579, EC 3.5.1.2). Catalysed by phosphoribosylformylglycinamidine synthase subunit PurQ / glutaminase: purQ.
  2-Phenylacetamide <=> Phenylacetic acid. 2-Phenylacetamide + H2O <=> Phenylacetic acid + Ammonia (R02540, EC 3.5.1.4). Catalysed by amidase: M0R79_01190.
  Glycerone phosphate <=> 2-Deoxy-5-keto-D-gluconic acid 6-phosphate. 2-Deoxy-5-keto-D-gluconic acid 6-phosphate <=> 3-Oxopropanoate + Glycerone phosphate (R05378, EC 4.1.2.29). Catalysed by 6-phospho-5-dehydro-2-deoxy-D-gluconate aldolase: fba (M0R79_03845).
  GTP <=> Guanosine 3'-diphosphate 5'-triphosphate. ATP + GTP <=> AMP + Guanosine 3'-diphosphate 5'-triphosphate (R00429, EC 2.7.6.5). Catalysed by GTP pyrophosphokinase: M0R79_00295.
  Guanine <=> GMP. GMP + Diphosphate <=> Guanine + 5-Phospho-alpha-D-ribose 1-diphosphate (R01229, EC 2.4.2.8). Catalysed by hypoxanthine phosphoribosyltransferase: hpt (M0R79_02270).
  Xanthine <=> Xanthosine 5'-phosphate. Xanthosine 5'-phosphate + Diphosphate <=> Xanthine + 5-Phospho-alpha-D-ribose 1-diphosphate (R02142, EC 2.4.2.8). Catalysed by hypoxanthine phosphoribosyltransferase: hpt.
  Xanthosine 5'-phosphate <=> Xanthosine. Xanthosine 5'-phosphate + H2O <=> Xanthosine + Orthophosphate (R02719, EC 3.1.3.5). Catalysed by 5'/3'-nucleotidase: surE.
  Xanthosine <=> Xanthine. Xanthosine + Orthophosphate <=> Xanthine + alpha-D-Ribose 1-phosphate (R02297, EC 2.4.2.1). Catalysed by purine-nucleoside phosphorylase: M0R79_08090; purine-nucleoside phosphorylase: deoD.
  Deoxyguanosine <=> dGMP. dGMP + H2O <=> Deoxyguanosine + Orthophosphate (R01968, EC 3.1.3.5). Catalysed by 5'/3'-nucleotidase: surE.
  Deoxyguanosine <=> Guanine. Deoxyguanosine + Orthophosphate <=> Guanine + 2-Deoxy-D-ribose 1-phosphate (R01969, EC 2.4.2.1). Catalysed by purine-nucleoside phosphorylase: M0R79_08090; purine-nucleoside phosphorylase: deoD.
  Tetrahydrofolate <=> Folinic acid. Folinic acid + L-Glutamate <=> Tetrahydrofolate + N-Formyl-L-glutamate (R03189, EC 2.1.2.5). Catalysed by glutamate formiminotransferase / 5-formyltetrahydrofolate cyclo-ligase: ftcD.
  Folinic acid <=> 5,10-Methenyltetrahydrofolate. ATP + Folinic acid + H+ <=> ADP + Orthophosphate + 5,10-Methenyltetrahydrofolate (R02301, EC 6.3.3.2). Catalysed by glutamate formiminotransferase / 5-formyltetrahydrofolate cyclo-ligase: ftcD.
  Tetrahydrofolate <=> 10-Formyltetrahydrofolate. L-Methionyl-tRNA + 10-Formyltetrahydrofolate <=> Tetrahydrofolate + N-Formylmethionyl-tRNA (R03940, EC 2.1.2.9). Catalysed by methionyl-tRNA formyltransferase: fmt (M0R79_07110).
  Tetrahydrofolate <=> 5,10-Methenyltetrahydrofolate. 5'-Phosphoribosylglycinamide + 5,10-Methenyltetrahydrofolate + H2O <=> 5'-Phosphoribosyl-N-formylglycinamide + Tetrahydrofolate (R04326, EC 2.1.2.2). Catalysed by phosphoribosylglycinamide formyltransferase 1: purN.
  Adenosine <=> Adenine. Adenosine + Orthophosphate <=> Adenine + alpha-D-Ribose 1-phosphate (R01561, EC 2.4.2.1). Catalysed by purine-nucleoside phosphorylase: M0R79_08090; purine-nucleoside phosphorylase: deoD; purine-nucleoside/S-methyl-5'-thioadenosine phosphorylase / adenosine deaminase: pgeF.
  dAMP <=> Deoxyadenosine. dAMP + H2O <=> Deoxyadenosine + Orthophosphate (R02088, EC 3.1.3.5). Catalysed by 5'/3'-nucleotidase: surE.
  Deoxyadenosine <=> Adenine. Deoxyadenosine + Orthophosphate <=> Adenine + 2-Deoxy-D-ribose 1-phosphate (R02557, EC 2.4.2.1). Catalysed by purine-nucleoside phosphorylase: M0R79_08090; purine-nucleoside phosphorylase: deoD.
  L-Methionine <=> Methanethiol. L-Methionine + H2O <=> Methanethiol + Ammonia + 2-Oxobutanoate (R00654, EC 4.4.1.11). Catalysed by methionine-gamma-lyase: megL (M0R79_06040).
  Hypoxanthine <=> Deoxyinosine. Deoxyinosine + Orthophosphate <=> Hypoxanthine + 2-Deoxy-D-ribose 1-phosphate (R02748, EC 2.4.2.1). Catalysed by purine-nucleoside phosphorylase: M0R79_08090; purine-nucleoside phosphorylase: deoD.
  IMP <=> Hypoxanthine. IMP + Diphosphate <=> Hypoxanthine + 5-Phospho-alpha-D-ribose 1-diphosphate (R01132, EC 2.4.2.8). Catalysed by hypoxanthine phosphoribosyltransferase: hpt.
  Dimethylallyl diphosphate <=> tRNA containing 6-isopentenyladenosine. Dimethylallyl diphosphate + tRNA adenine <=> Diphosphate + tRNA containing 6-isopentenyladenosine (R01122, EC 2.5.1.75). Catalysed by tRNA dimethylallyltransferase: miaA (M0R79_09140).
  2-Oxobutanoate <=> Propanoyl-CoA. 2-Oxobutanoate + CoA <=> Propanoyl-CoA + Formate (R06987, EC 2.3.1.54). Catalysed by formate C-acetyltransferase: pflB.
  D-Fructose <=> D-Fructose 6-phosphate. ATP + D-Fructose <=> ADP + D-Fructose 6-phosphate (R00760, EC 2.7.1.4). Catalysed by fructokinase: M0R79_01295.
  D-Mannose <=> D-Mannose 6-phosphate. Protein N(pi)-phospho-L-histidine + D-Mannose <=> Protein histidine + D-Mannose 6-phosphate (R02630, EC 2.7.1.191). Catalysed by mannose PTS system EIIA component: M0R79_04330; mannose PTS system EIIAB component: M0R79_01065; mannose PTS system EIIC component: M0R79_01060, M0R79_04310; mannose PTS system EIID component: M0R79_01055, M0R79_04315.
  D-Fructose <=> D-Fructose 1-phosphate. Protein N(pi)-phospho-L-histidine + D-Fructose <=> Protein histidine + D-Fructose 1-phosphate (R03232, EC 2.7.1.202). Catalysed by fructose PTS system EIIBC or EIIC component: M0R79_01805.
  alpha-D-Glucose 6-phosphate <=> alpha-D-Glucose. Protein N(pi)-phospho-L-histidine + D-Glucose <=> Protein histidine + alpha-D-Glucose 6-phosphate (R02738, EC 2.7.1.199). Catalysed by sugar PTS system EIIA component: M0R79_06425.
  CMP <=> Cytidine. CMP + H2O <=> Cytidine + Orthophosphate (R00511, EC 3.1.3.5). Catalysed by 5'/3'-nucleotidase: surE.
  Uracil <=> Pseudouridine 5'-phosphate. Uracil + D-Ribose 5-phosphate <=> Pseudouridine 5'-phosphate + H2O (R01055, EC 4.2.1.70). Catalysed by pseudouridylate synthase: M0R79_02950.
  CMP <=> Cytidine. ATP + Cytidine <=> ADP + CMP (R00513, EC 2.7.1.48). Catalysed by uridine kinase: udk (M0R79_06900).
  CMP <=> Cytidine. UTP + Cytidine <=> UDP + CMP (R00516). Catalysed by uridine kinase: udk.
  CMP <=> Cytidine. GTP + Cytidine <=> GDP + CMP (R00517, EC 2.7.1.48). Catalysed by uridine kinase: udk.
  CMP <=> Cytidine. dATP + Cytidine <=> dADP + CMP (R01548). Catalysed by uridine kinase: udk.
  CMP <=> Cytidine. dGTP + Cytidine <=> dGDP + CMP (R02091). Catalysed by uridine kinase: udk.
  CMP <=> Cytidine. dCTP + Cytidine <=> dCDP + CMP (R02371). Catalysed by uridine kinase: udk.
  CMP <=> Cytidine. dUTP + Cytidine <=> dUDP + CMP (R02372). Catalysed by uridine kinase: udk.
  CDP <=> CMP. ATP + CMP <=> ADP + CDP (R00512, EC 2.7.4.25). Catalysed by CMP/dCMP kinase: cmk (M0R79_08055).
  dUDP <=> dUMP. ATP + dUMP <=> ADP + dUDP (R02098, EC 2.7.4.9). Catalysed by dTMP kinase: tmk.
  dUMP <=> dCMP. dCMP + H2O <=> dUMP + Ammonia (R01663, EC 3.5.4.12). Catalysed by dCMP deaminase: M0R79_07915.
  L-Serine <=> Dehydroalanine. L-Serine <=> Dehydroalanine + H2O (R00590, EC 4.3.1.17). Catalysed by L-serine dehydratase: sdaAA.
  Hydroxyproline <=> L-1-Pyrroline-3-hydroxy-5-carboxylate. Hydroxyproline + NAD+ <=> L-1-Pyrroline-3-hydroxy-5-carboxylate + NADH + H+ (R03291, EC 1.5.1.2). Catalysed by pyrroline-5-carboxylate reductase: proC.
  Hydroxyproline <=> L-1-Pyrroline-3-hydroxy-5-carboxylate. Hydroxyproline + NADP+ <=> L-1-Pyrroline-3-hydroxy-5-carboxylate + NADPH + H+ (R03293, EC 1.5.1.2). Catalysed by pyrroline-5-carboxylate reductase: proC.
  alpha-D-Ribose 1-phosphate <=> D-Ribose 5-phosphate (R01057, EC 5.4.2.7). Catalysed by phosphopentomutase: deoB (M0R79_08095).
  UMP <=> Uridine. UMP + H2O <=> Uridine + Orthophosphate (R00963, EC 3.1.3.5). Catalysed by 5'/3'-nucleotidase: surE.
  UMP <=> Uracil. UMP + Diphosphate <=> Uracil + 5-Phospho-alpha-D-ribose 1-diphosphate (R00966, EC 2.4.2.9). Catalysed by uracil phosphoribosyltransferase: upp (M0R79_06480); pyrimidine operon attenuation protein / uracil phosphoribosyltransferase: pyrR (M0R79_06825).
  UMP <=> Uridine. UTP + Uridine <=> UDP + UMP (R00967). Catalysed by uridine kinase: udk.
  UMP <=> Uridine. GTP + Uridine <=> GDP + UMP (R00968, EC 2.7.1.48). Catalysed by uridine kinase: udk.
  UMP <=> Uridine. ITP + Uridine <=> IDP + UMP (R00970). Catalysed by uridine kinase: udk.
  UMP <=> Uridine. dGTP + Uridine <=> dGDP + UMP (R01880). Catalysed by uridine kinase: udk.
  UMP <=> Uridine. dTTP + Uridine <=> dTDP + UMP (R02097). Catalysed by uridine kinase: udk.
  UMP <=> Uridine. dCTP + Uridine <=> dCDP + UMP (R02327). Catalysed by uridine kinase: udk.
  UMP <=> Uridine. dUTP + Uridine <=> dUDP + UMP (R02332). Catalysed by uridine kinase: udk.
  Thiamin diphosphate <=> Thiamin monophosphate. Thiamin diphosphate + H2O <=> Thiamin monophosphate + Orthophosphate (R00615, EC 3.6.1.-). Catalysed by ribosome biogenesis GTPase / thiamine phosphate phosphatase: rsgA.
  UDP-N-acetylmuramoyl-L-alanyl-gamma-D-glutamyl-meso-2,6-diaminopimelate <=> UDP-N-acetylmuramoyl-L-alanyl-D-glutamyl-6-carboxy-L-lysyl-D-alanyl-D-alanine. ATP + UDP-N-acetylmuramoyl-L-alanyl-gamma-D-glutamyl-meso-2,6-diaminopimelate + D-Alanyl-D-alanine <=> ADP + Orthophosphate + UDP-N-acetylmuramoyl-L-alanyl-D-glutamyl-6-carboxy-L-lysyl-D-alanyl-D-alanine (R04617, EC 6.3.2.10). Catalysed by UDP-N-acetylmuramoyl-tripeptide--D-alanyl-D-alanine ligase: M0R79_03990.
  UDP-N-acetylmuramoyl-L-alanyl-D-glutamyl-6-carboxy-L-lysyl-D-alanyl-D-alanine <=> Undecaprenyl-diphospho-N-acetylmuramoyl-L-alanyl-D-glutamyl-meso-2,6-diaminopimeloyl-D-alanyl-D-alanine. UDP-N-acetylmuramoyl-L-alanyl-D-glutamyl-6-carboxy-L-lysyl-D-alanyl-D-alanine + di-trans,poly-cis-Undecaprenyl phosphate <=> UMP + Undecaprenyl-diphospho-N-acetylmuramoyl-L-alanyl-D-glutamyl-meso-2,6-diaminopimeloyl-D-alanyl-D-alanine (R05630, EC 2.7.8.13). Catalysed by phospho-N-acetylmuramoyl-pentapeptide-transferase: mraY (M0R79_06545).
  Undecaprenyl-diphospho-N-acetylmuramoyl-L-alanyl-D-glutamyl-meso-2,6-diaminopimeloyl-D-alanyl-D-alanine <=> Undecaprenyl-diphospho-N-acetylmuramoyl-(N-acetylglucosamine)-L-alanyl-D-glutamyl-meso-2,6-diaminopimeloyl-D-alanyl-D-alanine. Undecaprenyl-diphospho-N-acetylmuramoyl-L-alanyl-D-glutamyl-meso-2,6-diaminopimeloyl-D-alanyl-D-alanine + UDP-N-acetyl-alpha-D-glucosamine <=> Undecaprenyl-diphospho-N-acetylmuramoyl-(N-acetylglucosamine)-L-alanyl-D-glutamyl-meso-2,6-diaminopimeloyl-D-alanyl-D-alanine + UDP (R05032, EC 2.4.1.227). Catalysed by UDP-N-acetylglucosamine--N-acetylmuramyl-(pentapeptide) pyrophosphoryl-undecaprenol N-acetylglucosamine transferase: murG (M0R79_06555).
  alpha,alpha'-Trehalose 6-phosphate <=> D-Glucose. H2O + alpha,alpha'-Trehalose 6-phosphate <=> D-Glucose + D-Glucose 6-phosphate (R00837, EC 3.2.1.93). Catalysed by trehalose-6-phosphate hydrolase: treC (M0R79_03155).
  (Indol-3-yl)acetamide <=> Indole-3-acetate. (Indol-3-yl)acetamide + H2O <=> Indole-3-acetate + Ammonia (R03096, EC 3.5.1.4). Catalysed by amidase: M0R79_01190.
  3-Hydroxyanthranilate <=> Cinnavalininate. 2 3-Hydroxyanthranilate + 4 Oxygen <=> Cinnavalininate + 2 Superoxide + 2 Hydrogen peroxide + 2 H+ (R02670, EC 1.11.1.6). Catalysed by catalase: M0R79_06595.
  Nicotinate D-ribonucleotide <=> Nicotinate D-ribonucleoside. Nicotinate D-ribonucleotide + H2O <=> Nicotinate D-ribonucleoside + Orthophosphate (R03346, EC 3.1.3.5). Catalysed by 5'/3'-nucleotidase: surE.
  Nicotinate D-ribonucleoside <=> Nicotinate. Nicotinate D-ribonucleoside + Orthophosphate <=> Nicotinate + alpha-D-Ribose 1-phosphate + H+ (R02295, EC 2.4.2.1). Catalysed by purine-nucleoside phosphorylase: M0R79_08090; purine-nucleoside phosphorylase: deoD.
  dGDP <=> dGMP. ATP + dGMP <=> ADP + dGDP (R02090, EC 2.7.4.8). Catalysed by guanylate kinase: gmk.
  dCDP <=> dCMP. ATP + dCMP <=> ADP + dCDP (R01665, EC 2.7.4.25). Catalysed by CMP/dCMP kinase: cmk.
  L-Alanine <=> Pyruvate. L-Alanine + NAD+ + H2O <=> Pyruvate + Ammonia + NADH + H+ (R00396, EC 1.4.1.1). Catalysed by alanine dehydrogenase: ald (M0R79_08685).
  L-Alanine <=> D-Alanine (R00401, EC 5.1.1.1). Catalysed by alanine racemase: alr (M0R79_04005).
  L-Citrulline <=> L-Arginine. L-Arginine + H2O <=> L-Citrulline + Ammonia (R00552, EC 3.5.3.6). Catalysed by arginine deiminase: arcA (M0R79_04865).
  4-Guanidinobutanamide <=> 4-Guanidinobutanoate. 4-Guanidinobutanamide + H2O <=> 4-Guanidinobutanoate + Ammonia (R03180, EC 3.5.1.4). Catalysed by amidase: M0R79_01190.
  Pyridoxamine phosphate <=> Pyridoxamine. ATP + Pyridoxamine <=> ADP + Pyridoxamine phosphate (R02493, EC 2.7.1.35). Catalysed by pyridoxine kinase: M0R79_08675.
  O-Phospho-L-serine <=> L-Cysteine. O-Phospho-L-serine + Hydrogen sulfide <=> L-Cysteine + Orthophosphate (R07274, EC 2.5.1.47). Catalysed by cysteine synthase: cysK.
  Thymidine <=> dTMP. dTMP + H2O <=> Thymidine + Orthophosphate (R01569, EC 3.1.3.5). Catalysed by 5'/3'-nucleotidase: surE.
  S-Formylglutathione <=> Formate. S-Formylglutathione + H2O <=> Formate + Glutathione (R00527, EC 3.1.2.12). Catalysed by S-formylglutathione hydrolase: fghA (M0R79_04465).
  Propanoate <=> Propanoyl-CoA. Acetyl-CoA + Propanoate <=> Acetate + Propanoyl-CoA (R00928, EC 2.8.3.1). Catalysed by propionate CoA-transferase: M0R79_04940.
  Propanoate <=> Propanoyl phosphate. ATP + Propanoate <=> ADP + Propanoyl phosphate (R01353, EC 2.7.2.1). Catalysed by acetate kinase: M0R79_06805.
  D-Galactosamine 6-phosphate <=> D-Tagatose 6-phosphate. D-Galactosamine 6-phosphate + H2O <=> D-Tagatose 6-phosphate + Ammonia (R08365, EC 3.5.99.-). Catalysed by D-galactosamine 6-phosphate deaminase/isomerase: M0R79_01245.
  D-Tagatose 6-phosphate <=> D-Tagatose 1,6-bisphosphate. D-Tagatose 6-phosphate + ATP <=> D-Tagatose 1,6-bisphosphate + ADP (R03236, EC 2.7.1.11). Catalysed by 6-phosphofructokinase 1: pfkA.
  D-Tagatose 1,6-bisphosphate <=> D-Glyceraldehyde 3-phosphate. D-Tagatose 1,6-bisphosphate <=> Glycerone phosphate + D-Glyceraldehyde 3-phosphate (R01069, EC 4.1.2.40). Catalysed by tagatose 1,6-diphosphate aldolase: lacD (M0R79_01250), lacD (M0R79_02845); tagatose 1,6-diphosphate aldolase GatY/KbaY: M0R79_01090.
  D-Tagatose 6-phosphate <=> D-Tagatose 1,6-bisphosphate. CTP + D-Tagatose 6-phosphate <=> CDP + D-Tagatose 1,6-bisphosphate (R03237, EC 2.7.1.11). Catalysed by 6-phosphofructokinase 1: pfkA.
  D-Tagatose 6-phosphate <=> D-Tagatose 1,6-bisphosphate. UTP + D-Tagatose 6-phosphate <=> UDP + D-Tagatose 1,6-bisphosphate (R03238, EC 2.7.1.11). Catalysed by 6-phosphofructokinase 1: pfkA.
  D-Tagatose 6-phosphate <=> D-Tagatose 1,6-bisphosphate. ITP + D-Tagatose 6-phosphate <=> IDP + D-Tagatose 1,6-bisphosphate (R03239, EC 2.7.1.11). Catalysed by 6-phosphofructokinase 1: pfkA.
  3,4-Dihydroxymandelaldehyde <=> 3,4-Dihydroxyphenylethyleneglycol. 3,4-Dihydroxyphenylethyleneglycol + NAD+ <=> 3,4-Dihydroxymandelaldehyde + NADH + H+ (R04880, EC 1.1.1.1). Catalysed by acetaldehyde dehydrogenase / alcohol dehydrogenase: adhE.
  Galactitol <=> Galactitol 1-phosphate. Galactitol + Protein N(pi)-phospho-L-histidine <=> Galactitol 1-phosphate + Protein histidine (R05570, EC 2.7.1.200). Catalysed by galactitol PTS system EIIA component: M0R79_01075, M0R79_01105; galactitol PTS system EIIB component: M0R79_01095; galactitol PTS system EIIC component: M0R79_01100.
  D-Galactose 6-phosphate <=> D-Tagatose 6-phosphate (R03240, EC 5.3.1.26). Catalysed by galactose-6-phosphate isomerase: lacA (M0R79_02855), lacB (M0R79_02860).
  sn-Glycerol 3-phosphate <=> Glycerol. ATP + Glycerol <=> ADP + sn-Glycerol 3-phosphate (R00847, EC 2.7.1.30). Catalysed by glycerol kinase: glpK (M0R79_07920).
  sn-Glycerol 3-phosphate <=> 1-Acyl-sn-glycerol 3-phosphate. Acyl phosphate + sn-Glycerol 3-phosphate <=> 1-Acyl-sn-glycerol 3-phosphate + Orthophosphate (R12241, EC 2.3.1.275). Catalysed by acyl phosphate:glycerol-3-phosphate acyltransferase: plsY (M0R79_07595).
  1,2-Diacyl-sn-glycerol <=> Phosphatidate. ATP + 1,2-Diacyl-sn-glycerol <=> ADP + Phosphatidate (R02240, EC 2.7.1.107). Catalysed by diacylglycerol kinase (ATP): M0R79_08450.
  N-Acetyl-D-glucosamine 6-phosphate <=> D-Glucosamine 6-phosphate. N-Acetyl-D-glucosamine 6-phosphate + H2O <=> D-Glucosamine 6-phosphate + Acetate (R02059, EC 3.5.1.25). Catalysed by N-acetylglucosamine-6-phosphate deacetylase: nagA (M0R79_01240).
  N-Acetyl-D-glucosamine 6-phosphate <=> N-Acetylmuramic acid 6-phosphate. (R)-Lactate + N-Acetyl-D-glucosamine 6-phosphate <=> N-Acetylmuramic acid 6-phosphate + H2O (R08555, EC 4.2.1.126). Catalysed by N-acetylmuramic acid 6-phosphate etherase: murQ (M0R79_01035).
  CDP-diacylglycerol <=> Phosphatidylglycerophosphate. CDP-diacylglycerol + sn-Glycerol 3-phosphate <=> CMP + Phosphatidylglycerophosphate (R01801, EC 2.7.8.5). Catalysed by CDP-diacylglycerol---glycerol-3-phosphate 3-phosphatidyltransferase: pgsA (M0R79_08170).
  Cardiolipin <=> Phosphatidylglycerol. 2 Phosphatidylglycerol <=> Cardiolipin + Glycerol (R07390, EC 2.7.8.-). Catalysed by cardiolipin synthase A/B: cls (M0R79_02700).
  Glutathione disulfide <=> Glutathione. 2 Glutathione + NADP+ <=> Glutathione disulfide + NADPH + H+ (R00115, EC 1.8.1.7). Catalysed by glutathione reductase (NADPH): gorA (M0R79_06150).
  Glutathione disulfide <=> Glutathione. Hydrogen peroxide + 2 Glutathione <=> Glutathione disulfide + 2 H2O (R00274, EC 1.11.1.9). Catalysed by glutathione peroxidase: M0R79_01915.
  4-Hydroxy-2-oxoglutarate <=> Glyoxylate. 4-Hydroxy-2-oxoglutarate <=> Pyruvate + Glyoxylate (R00470, EC 4.1.3.42). Catalysed by 2-dehydro-3-deoxyphosphogluconate aldolase / (4S)-4-hydroxy-2-oxoglutarate aldolase: eda.
  ITP <=> IDP. ATP + IDP <=> ADP + ITP (R00722, EC 2.7.4.6). Catalysed by nucleoside-diphosphate kinase: ndk.
  Ethanol <=> Acetaldehyde. Ethanol + NAD+ <=> Acetaldehyde + NADH + H+ (R00754, EC 1.1.1.1). Catalysed by acetaldehyde dehydrogenase / alcohol dehydrogenase: adhE.
  D-Ribose <=> D-Ribose 5-phosphate. ATP + D-Ribose <=> ADP + D-Ribose 5-phosphate (R01051, EC 2.7.1.15). Catalysed by ribokinase: rbsK (M0R79_01220).
  Butanal <=> Butanoyl-CoA. Butanal + CoA + NAD+ <=> Butanoyl-CoA + NADH + H+ (R01172, EC 1.2.1.10). Catalysed by acetaldehyde dehydrogenase / alcohol dehydrogenase: adhE.
  Deoxycytidine <=> dCMP. dCMP + H2O <=> Deoxycytidine + Orthophosphate (R01664, EC 3.1.3.5). Catalysed by 5'/3'-nucleotidase: surE.
  Butanoic acid <=> Butanoyl-CoA. Butanoyl-CoA + Acetate <=> Butanoic acid + Acetyl-CoA (R01179, EC 2.8.3.8). Catalysed by acetate CoA/acetoacetate CoA-transferase beta subunit: M0R79_04780.
  (R)-S-Lactoylglutathione <=> (R)-Lactate. (R)-S-Lactoylglutathione + H2O <=> Glutathione + (R)-Lactate (R01736, EC 3.1.2.6). Catalysed by hydroxyacylglutathione hydrolase: M0R79_04010.
  Nicotinamide-beta-riboside <=> Nicotinamide. Nicotinamide-beta-riboside + Orthophosphate <=> Nicotinamide + alpha-D-Ribose 1-phosphate (R02294, EC 2.4.2.1). Catalysed by purine-nucleoside phosphorylase: M0R79_08090; purine-nucleoside phosphorylase: deoD.
  Nicotinamide-beta-riboside <=> Nicotinamide D-ribonucleotide. Nicotinamide D-ribonucleotide + H2O <=> Nicotinamide-beta-riboside + Orthophosphate (R02323, EC 3.1.3.5). Catalysed by 5'/3'-nucleotidase: surE.
  Deoxyuridine <=> dUMP. dUMP + H2O <=> Deoxyuridine + Orthophosphate (R02102, EC 3.1.3.5). Catalysed by 5'/3'-nucleotidase: surE.
  Deoxyuridine <=> Uracil. Deoxyuridine + Orthophosphate <=> Uracil + 2-Deoxy-D-ribose 1-phosphate (R02484, EC 2.4.2.1). Catalysed by purine-nucleoside phosphorylase: M0R79_08090; purine-nucleoside phosphorylase: deoD.
  Mannitol <=> D-Mannitol 1-phosphate. Protein N(pi)-phospho-L-histidine + Mannitol <=> Protein histidine + D-Mannitol 1-phosphate (R02704, EC 2.7.1.197). Catalysed by mannitol PTS system EIIA component: M0R79_02395; mannitol PTS system EIICBA or EIICB component: M0R79_02405.
  2-Deoxy-D-ribose 1-phosphate <=> 2-Deoxy-D-ribose 5-phosphate (R02749, EC 5.4.2.7). Catalysed by phosphopentomutase: deoB.
  2-Deoxy-D-ribose 5-phosphate <=> D-Glyceraldehyde 3-phosphate. 2-Deoxy-D-ribose 5-phosphate <=> D-Glyceraldehyde 3-phosphate + Acetaldehyde (R01066, EC 4.1.2.4). Catalysed by deoxyribose-phosphate aldolase: deoC (M0R79_08545).
  2-Deoxy-D-ribose 5-phosphate <=> Deoxyribose. 2-Deoxy-D-ribose 5-phosphate + ADP <=> Deoxyribose + ATP (R02750, EC 2.7.1.15). Catalysed by ribokinase: rbsK.
  3-Oxoacyl-[acyl-carrier protein] <=> (3R)-3-Hydroxyacyl-[acyl-carrier protein]. (3R)-3-Hydroxyacyl-[acyl-carrier protein] + NADP+ <=> 3-Oxoacyl-[acyl-carrier protein] + NADPH + H+ (R02767, EC 1.1.1.100). Catalysed by 3-oxoacyl-[acyl-carrier protein] reductase: M0R79_04845.
  UDP-N-acetylmuramoyl-L-alanine <=> UDP-N-acetylmuramoyl-L-alanyl-D-glutamate. ATP + UDP-N-acetylmuramoyl-L-alanine + D-Glutamate <=> ADP + Orthophosphate + UDP-N-acetylmuramoyl-L-alanyl-D-glutamate (R02783, EC 6.3.2.9). Catalysed by UDP-N-acetylmuramoylalanine--D-glutamate ligase: murD (M0R79_06550).
  UDP-N-acetylmuramoyl-L-alanyl-gamma-D-glutamyl-L-lysine <=> UDPMurNAc(oyl-L-Ala-D-gamma-Glu-L-Lys-D-Ala-D-Ala). ATP + UDP-N-acetylmuramoyl-L-alanyl-gamma-D-glutamyl-L-lysine + D-Alanyl-D-alanine <=> ADP + Orthophosphate + UDPMurNAc(oyl-L-Ala-D-gamma-Glu-L-Lys-D-Ala-D-Ala) (R04573, EC 6.3.2.10). Catalysed by UDP-N-acetylmuramoyl-tripeptide--D-alanyl-D-alanine ligase: M0R79_03990.
  UDPMurNAc(oyl-L-Ala-D-gamma-Glu-L-Lys-D-Ala-D-Ala) <=> MurAc(oyl-L-Ala-D-gamma-Glu-L-Lys-D-Ala-D-Ala)-diphospho-undecaprenol. UDPMurNAc(oyl-L-Ala-D-gamma-Glu-L-Lys-D-Ala-D-Ala) + di-trans,poly-cis-Undecaprenyl phosphate <=> UMP + MurAc(oyl-L-Ala-D-gamma-Glu-L-Lys-D-Ala-D-Ala)-diphospho-undecaprenol (R05629, EC 2.7.8.13). Catalysed by phospho-N-acetylmuramoyl-pentapeptide-transferase: mraY.
  MurAc(oyl-L-Ala-D-gamma-Glu-L-Lys-D-Ala-D-Ala)-diphospho-undecaprenol <=> Undecaprenyl-diphospho-N-acetylmuramoyl-(N-acetylglucosamine)-L-alanyl-gamma-D-glutamyl-L-lysyl-D-alanyl-D-alanine. MurAc(oyl-L-Ala-D-gamma-Glu-L-Lys-D-Ala-D-Ala)-diphospho-undecaprenol + UDP-N-acetyl-alpha-D-glucosamine <=> Undecaprenyl-diphospho-N-acetylmuramoyl-(N-acetylglucosamine)-L-alanyl-gamma-D-glutamyl-L-lysyl-D-alanyl-D-alanine + UDP (R05662, EC 2.4.1.227). Catalysed by UDP-N-acetylglucosamine--N-acetylmuramyl-(pentapeptide) pyrophosphoryl-undecaprenol N-acetylglucosamine transferase: murG.
  Pantetheine <=> Pantetheine 4'-phosphate. ATP + Pantetheine <=> ADP + Pantetheine 4'-phosphate (R02971, EC 2.7.1.33). Catalysed by type I pantothenate kinase: coaA.
  UDP-N-acetylmuramoyl-L-alanine <=> UDP-N-acetylmuramate. ATP + UDP-N-acetylmuramate + L-Alanine <=> ADP + Orthophosphate + UDP-N-acetylmuramoyl-L-alanine (R03193, EC 6.3.2.8). Catalysed by UDP-N-acetylmuramate--alanine ligase: murC (M0R79_00405).
  3'-AMP <=> Adenosine. 3'-AMP + H2O <=> Adenosine + Orthophosphate (R01562, EC 3.1.3.6). Catalysed by 5'/3'-nucleotidase: surE.
  3'-UMP <=> Uridine. 3'-UMP + H2O <=> Uridine + Orthophosphate (R01877, EC 3.1.3.6). Catalysed by 5'/3'-nucleotidase: surE.
  Carbamate <=> Carbamoyl phosphate. ATP + Carbamate <=> ADP + Carbamoyl phosphate (R01395, EC 2.7.2.2). Catalysed by carbamate kinase: arcC.
  L-Selenocysteine <=> L-Alanine + Hydrogen selenide. L-Selenocysteine + Reduced acceptor <=> Hydrogen selenide + L-Alanine + Acceptor (R03599, EC 4.4.1.16). Catalysed by cysteine desulfurase / selenocysteine lyase: M0R79_01005.
  Glutaminyl-tRNA <=> L-Glutamyl-tRNA(Gln). Glutaminyl-tRNA + L-Glutamate + Orthophosphate + ADP <=> L-Glutamyl-tRNA(Gln) + L-Glutamine + ATP + H2O (R03905, EC 6.3.5.7). Catalysed by aspartyl-tRNA(Asn)/glutamyl-tRNA(Gln) amidotransferase subunit A: gatA (M0R79_05875); aspartyl-tRNA(Asn)/glutamyl-tRNA(Gln) amidotransferase subunit B: gatB (M0R79_05880); aspartyl-tRNA(Asn)/glutamyl-tRNA(Gln) amidotransferase subunit C: gatC (M0R79_05870).
  L-Glutamyl-tRNA(Gln) <=> L-Glutamate. ATP + L-Glutamate + tRNA(Gln) <=> AMP + Diphosphate + L-Glutamyl-tRNA(Gln) (R03651, EC 6.1.1.24). Catalysed by nondiscriminating glutamyl-tRNA synthetase: gltX.
  3'-CMP <=> Cytidine. 3'-CMP + H2O <=> Cytidine + Orthophosphate (R02370, EC 3.1.3.6). Catalysed by 5'/3'-nucleotidase: surE.
  L-Selenocystathionine <=> Selenohomocysteine. L-Selenocystathionine + H2O <=> Selenohomocysteine + Ammonia + Pyruvate (R04941, EC 4.4.1.13). Catalysed by cysteine-S-conjugate beta-lyase: M0R79_05330.
  L-Selenomethionine <=> Methaneselenol. L-Selenomethionine + H2O <=> Methaneselenol + Ammonia + 2-Oxobutanoate (R04770, EC 4.4.1.11). Catalysed by methionine-gamma-lyase: megL.
  L-Selenomethionine <=> Selenomethionyl-tRNA(Met). ATP + L-Selenomethionine + tRNA(Met) <=> AMP + Diphosphate + Selenomethionyl-tRNA(Met) (R04773, EC 6.1.1.10). Catalysed by methionyl-tRNA synthetase: metG (M0R79_02345).
  Guanosine 3'-phosphate <=> Guanosine. Guanosine 3'-phosphate + H2O <=> Guanosine + Orthophosphate (R02148, EC 3.1.3.6). Catalysed by 5'/3'-nucleotidase: surE.
  trans-3-Chloroallyl aldehyde <=> trans-3-Chloro-2-propene-1-ol. trans-3-Chloro-2-propene-1-ol + NAD+ <=> trans-3-Chloroallyl aldehyde + NADH + H+ (R05233, EC 1.1.1.1). Catalysed by acetaldehyde dehydrogenase / alcohol dehydrogenase: adhE.
  cis-3-Chloroallyl aldehyde <=> cis-3-Chloro-2-propene-1-ol. cis-3-Chloro-2-propene-1-ol + NAD+ <=> cis-3-Chloroallyl aldehyde + NADH + H+ (R05234, EC 1.1.1.1). Catalysed by acetaldehyde dehydrogenase / alcohol dehydrogenase: adhE.
  D-Sorbitol <=> Sorbitol 6-phosphate. Protein N(pi)-phospho-L-histidine + D-Sorbitol <=> Protein histidine + Sorbitol 6-phosphate (R05820, EC 2.7.1.198). Catalysed by glucitol/sorbitol PTS system EIIA component: M0R79_01125; glucitol/sorbitol PTS system EIIB component: M0R79_01130; glucitol/sorbitol PTS system EIIC component: M0R79_01135.
  N-Acetyl-D-galactosamine <=> N-Acetyl-D-galactosamine 6-phosphate. N-Acetyl-D-galactosamine + Protein N(pi)-phospho-L-histidine <=> N-Acetyl-D-galactosamine 6-phosphate + Protein histidine (R08366, EC 2.7.1.-). Catalysed by N-acetylgalactosamine PTS system EIIA component: M0R79_01275; N-acetylgalactosamine PTS system EIIB component: agaV (M0R79_01265), M0R79_07640; N-acetylgalactosamine PTS system EIIC component: M0R79_01260; N-acetylgalactosamine PTS system EIID component: M0R79_01255.
  D-Galactosamine <=> D-Galactosamine 6-phosphate. D-Galactosamine + Protein N(pi)-phospho-L-histidine <=> D-Galactosamine 6-phosphate + Protein histidine (R08367, EC 2.7.1.-). Catalysed by N-acetylgalactosamine PTS system EIIA component: M0R79_01275.
  Acyl-[acyl-carrier protein] <=> Acyl phosphate. Acyl-[acyl-carrier protein] + Orthophosphate <=> Acyl phosphate + Acyl-carrier protein (R12240, EC 2.3.1.274). Catalysed by phosphate acyltransferase: plsX (M0R79_07170).

## Other genes on the map
  atpB (M0R79_09065): F-type H+-transporting ATPase subunit a [K02108]
  atpF (M0R79_09055): F-type H+-transporting ATPase subunit b [K02109]
  atpE (M0R79_09060): F-type H+-transporting ATPase subunit c [K02110]
  atpA (M0R79_09045): F-type H+/Na+-transporting ATPase subunit alpha [K02111; EC 7.1.2.2, 7.2.2.1]
  atpD (M0R79_09035): F-type H+/Na+-transporting ATPase subunit beta [K02112; EC 7.1.2.2, 7.2.2.1]
  atpC (M0R79_09030): F-type H+-transporting ATPase subunit epsilon [K02114]
  atpG (M0R79_09040): F-type H+-transporting ATPase subunit gamma [K02115]
  M0R79_04860: V-type ATPase subunit [K02119]
  M0R79_07090: V-type ATP synthase subunit D [K02120]
  nagB (M0R79_01510): glucosamine-6-phosphate deaminase [K02564; EC 3.5.99.6]
  M0R79_06535: penicillin-binding protein 2 [K08724]

Name of this pathway: Metabolic pathways - Ignavigranum ruoffiae
KEGG pathway iru01100

## Modules complete in this genome
  Cysteine biosynthesis, serine => cysteine (M00021)
  Riboflavin biosynthesis, plants and bacteria, GTP => riboflavin/FMN/FAD (M00125)
  Guanine ribonucleotide biosynthesis, IMP => GDP,GTP (M00050)
  beta-Oxidation, acyl-CoA synthesis (M00086)
  Histidine degradation, histidine => N-formiminoglutamate => glutamate (M00045)
  Glycolysis, core module involving three-carbon compounds (M00002)
  Pentose phosphate pathway, non-oxidative phase, fructose-6P => ribose-5P (M00007)
  Coenzyme A biosynthesis, pantothenate => CoA (M00120)
  UDP-Glc biosynthesis, Glc => UDP-Glc (M00549)
  Phosphate acetyltransferase-acetate kinase pathway, acetyl-CoA => acetate (M00579)
  Pyruvate oxidation, pyruvate => acetyl-CoA (M00307)
  Pyrimidine deoxyribonucleotide biosynthesis, UDP => dTTP (M00938)
  UDP-GlcNAc biosynthesis, prokaryotes, Fru-6P => UDP-GlcNAc (M00909)
  Thiamine salvage pathway, HMP/HET => TMP (M00899)
  UDP-MurNAc biosynthesis, Fru-6P => UDP-MurNAc (M00995)
